Cardiolipin Biosynthesis CL(20:3(11Z,14Z,17Z)/18:4(6Z,9Z,12Z,15Z)/18:4(6Z,9Z,12Z,15Z)/20:4(5Z,8Z,11Z,14Z)) (SMP0244166)

Organism: Homo sapiens
Category: Metabolite Pathway / Metabolic

Description
Cardiolipin (CL) is an important component of the inner mitochondrial membrane where it constitutes about 20% of the total lipid composition. It is essential for the optimal function of numerous enzymes that are involved in mitochondrial energy metabolism (Wikipedia). Cardiolipin biosynthesis occurs mainly in the mitochondria, but there also exists an alternative synthesis route for CDP-diacylglycerol that takes place in the endoplasmic reticulum. This second route may supplement this pathway. All membrane-localized enzymes are coloured dark green in the image. First, dihydroxyacetone phosphate (or glycerone phosphate) from glycolysis is used by the cytosolic enzyme glycerol-3-phosphate dehydrogenase [NAD(+)] to synthesize sn-glycerol 3-phosphate. Second, the mitochondrial outer membrane enzyme glycerol-3-phosphate acyltransferase esterifies an acyl-group to the sn-1 position of sn-glycerol 3-phosphate to form 1-acyl-sn-glycerol 3-phosphate (lysophosphatidic acid or LPA). Third, the enzyme 1-acyl-sn-glycerol-3-phosphate acyltransferase converts LPA into phosphatidic acid (PA or 1,2-diacyl-sn-glycerol 3-phosphate) by esterifying an acyl-group to the sn-2 position of the glycerol backbone. PA is then transferred to the inner mitochondrial membrane to continue cardiolipin synthesis. Fourth, magnesium-dependent phosphatidate cytidylyltransferase catalyzes the conversion of PA into CDP-diacylglycerol. Fifth, CDP-diacylglycerol--glycerol-3-phosphate 3-phosphatidyltransferase synthesizes phosphatidylglycerophosphate (PGP). Sixth, phosphatidylglycerophosphatase and protein-tyrosine phosphatase dephosphorylates PGP to form phosphatidylglycerol (PG). Last, cardiolipin synthase catalyzes the synthesis of cardiolipin by transferring a phosphatidyl group from a second CDP-diacylglycerol to PG. It requires a divalent metal cation cofactor.

Reactions among these elements
1. Dihydroxyacetone phosphate + NADH => Glycerol 3-phosphate + NAD; enzyme: Glycerol-3-phosphate dehydrogenase [NAD(+)], cytoplasmic (GPD1)

Proteins
Glycerol-3-phosphate dehydrogenase [NAD(+)], cytoplasmic (GPD1, P21695); 1-Acyl-sn-glycerol-3-phosphate acyltransferase epsilon (AGPAT5, Q9NUQ2); Phosphatidate cytidylyltransferase 2 (CDS2, O95674); CDP-diacylglycerol--glycerol-3-phosphate 3-phosphatidyltransferase, mitochondrial (PGS1, Q32NB8); Phosphatidylglycerophosphatase and protein-tyrosine phosphatase 1 (PTPMT1, Q8WUK0); Cardiolipin synthase (CRLS1, Q9UJA2); Glycerol-3-phosphate acyltransferase

Genes in the diagram
GPAM

Metabolites
Coenzyme A; Cytidine monophosphate; Cytidine triphosphate; Dihydroxyacetone phosphate; Eicosatrienoyl-CoA; Glycerol 3-phosphate; Hydrogen Ion; NAD; NADH; PG(16:0/16:0); Phosphate; Pyrophosphate; Stearidonoyl-CoA; Water

References
PMID 16678169, PMID 21173190, PMID 22409430, PMID 18238778, PMID 16460752, PMID 24549054, PMID 7772607, PMID 14702039, PMID 17974005